Aliivibrio_sp_A20_bc64_testmultiplegenomes (TheMEMOLab/SalmonMicrobialGenomeAtlas_SMGA): Riboflavin metabolism
Organism: an organism or community that the file does not name
9 reactions and 9 genes.
The model file names no subsystems; reactions are grouped by the subsystem or pathway that their identifiers have in BiGG, VMH, KEGG or MetaCyc, so a group may be only a fragment of its pathway.

1. GTP 7 8 8 9 dihydrolase diphosphate forming (R_rxn00300), EC 3.5.4.25
   3 H2O + GTP -> 3 H+ + Diphosphate + Formate + 2 5 Diamino 6 hydroxy 4 5 phosphoribosylamino pyrimidine  (cytosol)
   Genes: Aliivibrio_sp._A20_bc64__testmultiplegenomes.RAST.CDS.14 or Aliivibrio_sp._A20_bc64__testmultiplegenomes.RAST.CDS.15 or Aliivibrio_sp._A20_bc64__testmultiplegenomes.RAST.CDS.2218

2. 2 5 Diamino 6 hydroxy 4 5 phosphoribosylamino pyrimidine 2 aminohydrolase (R_rxn02475), EC 3.5.4.26
   H2O + H+ + 2 5 Diamino 6 hydroxy 4 5 phosphoribosylamino pyrimidine -> Ammonium + 5-Amino-6-(5'-phosphoribosylamino)uracil  (cytosol)
   Genes: Aliivibrio_sp._A20_bc64__testmultiplegenomes.RAST.CDS.17 or Aliivibrio_sp._A20_bc64__testmultiplegenomes.RAST.CDS.18

3. 5 amino 6 5 phosphoribitylaminouracil NADP plus 1 oxidoreductase (R_rxn02474), EC 1.1.1.193
   Nicotinamide adenine dinucleotide phosphate + 5-Amino-6-(5'-phosphoribitylamino)uracil <-> H+ + Nicotinamide adenine dinucleotide phosphate - reduced + 5-Amino-6-(5'-phosphoribosylamino)uracil  (cytosol)
   Genes: Aliivibrio_sp._A20_bc64__testmultiplegenomes.RAST.CDS.17 or Aliivibrio_sp._A20_bc64__testmultiplegenomes.RAST.CDS.18

4. D ribulose 5 phosphate formate lyase L 3 4 dihydroxybutan 2 one 4 phosphate forming (R_rxn05040), EC 4.1.99.12
   D-Ribulose 5-phosphate -> H+ + Formate + 3,4-dihydroxy-2-butanone 4-phosphate  (cytosol)
   Genes: Aliivibrio_sp._A20_bc64__testmultiplegenomes.RAST.CDS.14 or Aliivibrio_sp._A20_bc64__testmultiplegenomes.RAST.CDS.15

5. 5 amino 6 D ribitylaminouracil butanedionetransferase (R_rxn03080), EC 2.5.1.78
   4-(1-D-Ribitylamino)-5-aminouracil + 3,4-dihydroxy-2-butanone 4-phosphate -> 2 H2O + H+ + Phosphate + 6,7-Dimethyl-8-(1-D-ribityl)lumazine  (cytosol)
   Genes: Aliivibrio_sp._A20_bc64__testmultiplegenomes.RAST.CDS.13

6. 6 7 Dimethyl 8 1 D ribityllumazine 6 7 dimethyl 8 1 D ribityllumazine 2 3 butanediyltransferase (R_rxn00048), EC 2.5.1.9
   H+ + 2 6,7-Dimethyl-8-(1-D-ribityl)lumazine -> Riboflavin + 4-(1-D-Ribitylamino)-5-aminouracil  (cytosol)
   Genes: Aliivibrio_sp._A20_bc64__testmultiplegenomes.RAST.CDS.1928 or Aliivibrio_sp._A20_bc64__testmultiplegenomes.RAST.CDS.16

7. ATP riboflavin 5 phosphotransferase (R_rxn00392), EC 2.7.1.26
   ATP + Riboflavin <-> H+ + ADP + FMN  (cytosol)
   Genes: Aliivibrio_sp._A20_bc64__testmultiplegenomes.RAST.CDS.268

8. ATP FMN adenylyltransferase (R_rxn00122), EC 2.7.7.2
   ATP + FMN -> Diphosphate + Flavin adenine dinucleotide oxidized  (cytosol)
   Genes: Aliivibrio_sp._A20_bc64__testmultiplegenomes.RAST.CDS.268

9. 2 5 diamino 6 ribitylamino 43H pyrimidinone 5 phosphate deaminase (R_rxn10506), EC 3.5.4.-
   H2O + H+ + 2,5-diamino-6-ribitylamino-4(3H)-pyrimidinone 5'-phosphate -> Ammonium + 5-Amino-6-(5'-phosphoribitylamino)uracil  (cytosol)
   Genes: Aliivibrio_sp._A20_bc64__testmultiplegenomes.RAST.CDS.17 or Aliivibrio_sp._A20_bc64__testmultiplegenomes.RAST.CDS.18

Genes: Aliivibrio_sp._A20_bc64__testmultiplegenomes.RAST.CDS.1928, Aliivibrio_sp._A20_bc64__testmultiplegenomes.RAST.CDS.16, Aliivibrio_sp._A20_bc64__testmultiplegenomes.RAST.CDS.268, Aliivibrio_sp._A20_bc64__testmultiplegenomes.RAST.CDS.14, Aliivibrio_sp._A20_bc64__testmultiplegenomes.RAST.CDS.15, Aliivibrio_sp._A20_bc64__testmultiplegenomes.RAST.CDS.2218, Aliivibrio_sp._A20_bc64__testmultiplegenomes.RAST.CDS.17, Aliivibrio_sp._A20_bc64__testmultiplegenomes.RAST.CDS.18, Aliivibrio_sp._A20_bc64__testmultiplegenomes.RAST.CDS.13